A KEGG organism pathway
Organism: Helicobacter pylori P12 (Prokaryotes > Bacteria > Campylobacterota > Helicobacter)
Projected from a reference pathway through KEGG orthologs, so not all of it need apply to this organism.

## Reaction sequence 1
(1) L-Glutamate => L-Glutamyl-tRNA(Glu). tRNA(Glu) + L-Glutamate + ATP <=> L-Glutamyl-tRNA(Glu) + Diphosphate + AMP (R05578, EC 6.1.1.17). Catalysed by glutamyl-tRNA synthetase: HPP12_0486, gltX (HPP12_0656).
(2) L-Glutamyl-tRNA(Glu) => (S)-4-Amino-5-oxopentanoate. L-Glutamyl-tRNA(Glu) + NADPH + H+ <=> (S)-4-Amino-5-oxopentanoate + tRNA(Glu) + NADP+ (R04109, EC 1.2.1.70). Catalysed by glutamyl-tRNA reductase: hemA (HPP12_0239).
(3) (S)-4-Amino-5-oxopentanoate => 5-Aminolevulinate. 5-Aminolevulinate <=> (S)-4-Amino-5-oxopentanoate (R02272, EC 5.4.3.8). Catalysed by glutamate-1-semialdehyde 2,1-aminomutase: hemL (HPP12_0305).
(4) 5-Aminolevulinate => Porphobilinogen. 2 5-Aminolevulinate <=> Porphobilinogen + 2 H2O (R00036, EC 4.2.1.24). Catalysed by porphobilinogen synthase: hemB (HPP12_0161).
(5) Porphobilinogen => Hydroxymethylbilane. 4 Porphobilinogen + H2O <=> Hydroxymethylbilane + 4 Ammonia (R00084, EC 2.5.1.61). Catalysed by hydroxymethylbilane synthase: hemC (HPP12_0237).
(6) Hydroxymethylbilane => Uroporphyrinogen III. Hydroxymethylbilane <=> Uroporphyrinogen III + H2O (R03165, EC 4.2.1.75). Catalysed by uroporphyrinogen-III synthase: hemD (HPP12_1190).
(7) Uroporphyrinogen III => Coproporphyrinogen III. Uroporphyrinogen III <=> Coproporphyrinogen III + 4 CO2 (R03197, EC 4.1.1.37). Catalysed by uroporphyrinogen decarboxylase: hemE (HPP12_0612).
(8) Coproporphyrinogen III => Protoporphyrinogen IX. Coproporphyrinogen III + 2 S-Adenosyl-L-methionine <=> Protoporphyrinogen IX + 2 CO2 + 2 L-Methionine + 2 5'-Deoxyadenosine (R06895, EC 1.3.98.3). Catalysed by oxygen-independent coproporphyrinogen III oxidase: hemN-1 (HPP12_0678).
(9) Protoporphyrinogen IX => Protoporphyrin. Protoporphyrinogen IX + 3 Acceptor <=> Protoporphyrin + 3 Reduced acceptor (R12605, EC 1.3.99.-). Catalysed by protoporphyrinogen IX oxidase: HPP12_1462.
(10) Protoporphyrin => Heme. Protoporphyrin + Fe2+ <=> Heme + 2 H+ (R00310, EC 4.98.1.1). Catalysed by protoporphyrin/coproporphyrin ferrochelatase: hemH (HPP12_1045).

## Further reactions
  Coproporphyrin III => Fe-coproporphyrin III. Fe-coproporphyrin III + 2 H+ <=> Coproporphyrin III + Fe2+ (R11329, EC 4.99.1.9). Catalysed by protoporphyrin/coproporphyrin ferrochelatase: hemH.
  Uroporphyrinogen I => Coproporphyrinogen I. Uroporphyrinogen I <=> Coproporphyrinogen I + 4 CO2 (R04972, EC 4.1.1.37). Catalysed by uroporphyrinogen decarboxylase: hemE.
  Heme => Biliverdin-IX-delta + Fe2+. Heme + 3 Reduced acceptor + 3 Oxygen <=> Biliverdin-IX-delta + CO + Fe2+ + 3 Acceptor + 3 H2O (R11816, EC 1.14.99.58). Catalysed by heme oxygenase (biliverdin-IX-beta and delta-forming): HPP12_0315.
  Heme => Biliverdin-IX-beta + Fe2+. Heme + 3 Reduced acceptor + 3 Oxygen <=> Biliverdin-IX-beta + CO + Fe2+ + 3 Acceptor + 3 H2O (R11817, EC 1.14.99.58). Catalysed by heme oxygenase (biliverdin-IX-beta and delta-forming): HPP12_0315.

Name of this pathway: Porphyrin metabolism - Helicobacter pylori P12
KEGG pathway hpp00860
Class: Metabolism > Metabolism of cofactors and vitamins

## Modules complete in this genome
  Heme biosynthesis, plants and bacteria, glutamate => heme (M00121)
